One subsystem of EMBL GEMs Merdibacter massiliensis Marseille P3254, a genome-scale metabolic model of Merdibacter massiliensis Marseille P3254: 10 reactions and 7 genes.
The model file names no subsystems; reactions are grouped by the subsystem or pathway that their identifiers have in BiGG, VMH, KEGG or MetaCyc, so a group may be only a fragment of its pathway.

1. Acetylornithine deacetylase, EC 3.5.1.14, 3.5.1.16
   N2-Acetyl-L-ornithine + H2O => Acetate + L Ornithine  (cytosol)

2. N6 acetyl LL 2 6 diaminoheptanedioate amidohydrolase
   H2O + N6 Acetyl LL 2 6 diaminopimelate <=> LL-2,6-Diaminoheptanedioate + Acetate  (cytosol)
   Genes: WP_075877311.1

3. Ornithine carbamoyltransferase, EC 2.1.3.3
   Carbamoyl phosphate + L Ornithine <=> L-Citrulline + H+ + Phosphate  (cytosol)
   Genes: WP_075877308.1

4. Tetrahydrodipicolinate acetyltransferase, EC 2.3.1.-, 2.3.1.89
   Acetyl-CoA + H2O + 2,3,4,5-Tetrahydrodipicolinate => Coenzyme A + N Acetyl L 2 amino 6 oxopimelate  (cytosol)
   Genes: WP_075877315.1

5. Acetyl L L diaminopimelate aminotransferase
   L-Glutamate + N Acetyl L 2 amino 6 oxopimelate => 2-Oxoglutarate + N6 Acetyl LL 2 6 diaminopimelate  (cytosol)

6. D alanyl aminopeptidase, EC 3.4.13.22
   D-Alanyl-D-alanine + H2O => 2 D-Alanine  (extracellular space)
   Genes: WP_075877213.1

7. Dihydroxy acid dehydratase  2 3 dihydroxy 3 methylpentanoate
   (R)-2,3-Dihydroxy-3-methylpentanoate => H2O + R 2 Oxo 3 methylpentanoate  (cytosol)
   Genes: WP_075876387.1

8. Isoleucine dehydrogenase, EC 1.4.1.20, 1.4.1.9
   H2O + L-Isoleucine + Nicotinamide adenine dinucleotide <=> H+ + Nicotinamide adenine dinucleotide - reduced + Ammonium + R 2 Oxo 3 methylpentanoate  (cytosol)

9. Imidazole glycerol 3 phosphate synthase, EC 2.4.2.-, 4.1.3.-, 4.3.2.
   L-Glutamine + 5-[(5-phospho-1-deoxyribulos-1-ylamino)methylideneamino]-1-(5-phosphoribosyl)imidazole-4-carboxamide => 5-Amino-1-(5-Phospho-D-ribosyl)imidazole-4-carboxamide + D-erythro-1-(Imidazol-4-yl)glycerol 3-phosphate + L-Glutamate + 2 H+  (cytosol)
   Genes: WP_075877570.1

10. Histidinol phosphate transaminase, EC 2.6.1.9
   L-Glutamate + 3-(Imidazol-4-yl)-2-oxopropyl phosphate => 2-Oxoglutarate + H+ + L-Histidinol phosphate  (cytosol)
   Genes: WP_075877572.1

Genes: WP_075877311.1, WP_075877315.1, WP_075877213.1, WP_075876387.1, WP_075877572.1, WP_075877570.1, WP_075877308.1

Subsystem: Amino acids and related molecules